# Pyruvate metabolism - Pseudomonas sp. VLB120
KEGG pathway psv00620
Organism: Pseudomonas sp. VLB120 (Prokaryotes > Bacteria > other Gammaproteobacteria > Pseudomonas)
Projected from a reference pathway through KEGG orthologs, so not all of it need apply to this organism.
Only part of this genome's gene assignments is listed here.
Class: Metabolism > Carbohydrate metabolism

Pyruvate oxidation, pyruvate => acetyl-CoA (module M00307, complete in this genome)
1) Pyruvate + Thiamin diphosphate => 2-(alpha-Hydroxyethyl)thiamine diphosphate. Pyruvate + Thiamin diphosphate <=> 2-(alpha-Hydroxyethyl)thiamine diphosphate + CO2 (R00014, EC 1.2.4.1). Catalysed by pyruvate dehydrogenase E1 component: aceE (PVLB_23550).
2) 2-(alpha-Hydroxyethyl)thiamine diphosphate + Enzyme N6-(lipoyl)lysine <=> [Dihydrolipoyllysine-residue acetyltransferase] S-acetyldihydrolipoyllysine + Thiamin diphosphate (R03270, EC 1.2.4.1). Catalysed by pyruvate dehydrogenase E1 component: aceE.
3) [Dihydrolipoyllysine-residue acetyltransferase] S-acetyldihydrolipoyllysine <=> Acetyl-CoA + Enzyme N6-(dihydrolipoyl)lysine. Acetyl-CoA + Enzyme N6-(dihydrolipoyl)lysine <=> CoA + [Dihydrolipoyllysine-residue acetyltransferase] S-acetyldihydrolipoyllysine (R02569, EC 2.3.1.12). Catalysed by pyruvate dehydrogenase E2 component (dihydrolipoyllysine-residue acetyltransferase): PVLB_22255, PVLB_23555.
* Alternative to steps 1-3: Pyruvate => Acetyl-CoA. Pyruvate + CoA + NAD+ <=> Acetyl-CoA + CO2 + NADH + H+ (R00209, EC 1.2.1.104). Catalysed by pyruvate dehydrogenase E1 component: aceE; dihydrolipoyl dehydrogenase: PVLB_16285, PVLB_17465, PVLB_25430; pyruvate dehydrogenase E2 component (dihydrolipoyllysine-residue acetyltransferase): PVLB_22255, PVLB_23555.
4) Enzyme N6-(dihydrolipoyl)lysine <=> Enzyme N6-(lipoyl)lysine. Enzyme N6-(dihydrolipoyl)lysine + NAD+ <=> Enzyme N6-(lipoyl)lysine + NADH + H+ (R07618, EC 1.8.1.4). Catalysed by dihydrolipoyl dehydrogenase: PVLB_16285, PVLB_17465, PVLB_25430.

CAM (Crassulacean acid metabolism), dark (module M00168, complete in this genome)
1) Phosphoenolpyruvate + CO2 => Oxaloacetate. Orthophosphate + Oxaloacetate <=> H2O + Phosphoenolpyruvate + CO2 (R00345, EC 4.1.1.31). Catalysed by phosphoenolpyruvate carboxylase: PVLB_19630.
2) Oxaloacetate <=> (S)-Malate. (S)-Malate + NAD+ <=> Oxaloacetate + NADH + H+ (R00342, EC 1.1.1.37). Catalysed by malate dehydrogenase: PVLB_10715.

Further reactions
* (S)-Malate <=> Pyruvate + CO2. (S)-Malate + NADP+ <=> Pyruvate + CO2 + NADPH + H+ (R00216, EC 1.1.1.40). Catalysed by malate dehydrogenase (oxaloacetate-decarboxylating)(NADP+): PVLB_01645.
* Acetyl-CoA <=> Acetyl phosphate. Acetyl-CoA + Orthophosphate <=> CoA + Acetyl phosphate (R00230, EC 2.3.1.8). Catalysed by phosphate acetyltransferase: PVLB_21230.
* Pyruvate <=> Phosphoenolpyruvate. ATP + Pyruvate + H2O <=> AMP + Phosphoenolpyruvate + Orthophosphate (R00199, EC 2.7.9.2). Catalysed by pyruvate, water dikinase: PVLB_07620.
* Phosphoenolpyruvate => Pyruvate. ATP + Pyruvate <=> ADP + Phosphoenolpyruvate (R00200, EC 2.7.1.40). Catalysed by pyruvate kinase: PVLB_04820, PVLB_16845.
* Acetate <=> Acetyl adenylate. ATP + Acetate <=> Diphosphate + Acetyl adenylate (R00316, EC 6.2.1.1). Catalysed by acetyl-CoA synthetase: PVLB_03575, PVLB_08665, PVLB_17580.
* Acetyl adenylate <=> Acetyl-CoA. Acetyl adenylate + CoA <=> AMP + Acetyl-CoA (R00236, EC 6.2.1.1). Catalysed by acetyl-CoA synthetase: PVLB_03575, PVLB_08665, PVLB_17580.
* Acetyl-CoA => Acetoacetyl-CoA. 2 Acetyl-CoA <=> CoA + Acetoacetyl-CoA (R00238, EC 2.3.1.16, 2.3.1.9). Catalysed by acetyl-CoA C-acetyltransferase: PVLB_03950, PVLB_08675, PVLB_12665, PVLB_15185, PVLB_22115.
* Acetyl-CoA => (S)-Malate. (S)-Malate + CoA <=> Acetyl-CoA + H2O + Glyoxylate (R00472, EC 2.3.3.9). Catalysed by malate synthase: PVLB_23460.
* Pyruvate => Oxaloacetate. ATP + Pyruvate + HCO3- <=> ADP + Orthophosphate + Oxaloacetate (R00344, EC 6.4.1.1). Catalysed by pyruvate carboxylase subunit A: PVLB_25330; pyruvate carboxylase subunit B: PVLB_25325.
* Oxaloacetate => Pyruvate. Oxaloacetate <=> Pyruvate + CO2 (R00217, EC 4.1.1.112). Catalysed by oxaloacetate decarboxylase: PVLB_04965.
* Acetate <=> Acetyl-CoA. Succinyl-CoA + Acetate <=> Acetyl-CoA + Succinate (R10343, EC 2.8.3.18). Catalysed by succinyl-CoA:acetate CoA-transferase: PVLB_00875.
* Acetyl-CoA => Malonyl-CoA. ATP + Acetyl-CoA + HCO3- <=> ADP + Orthophosphate + Malonyl-CoA (R00742, EC 6.4.1.2). Catalysed by acetyl-CoA carboxylase, biotin carboxylase subunit: PVLB_22230; acetyl-CoA carboxylase carboxyl transferase subunit alpha: PVLB_19405; acetyl-CoA carboxylase carboxyl transferase subunit beta: PVLB_07365; acetyl-CoA carboxylase biotin carboxyl carrier protein: PVLB_22225.
* Acetyl-CoA => alpha-Isopropylmalate. alpha-Isopropylmalate + CoA <=> Acetyl-CoA + 3-Methyl-2-oxobutanoic acid + H2O (R01213, EC 2.3.3.13). Catalysed by 2-isopropylmalate synthase: PVLB_20045.
* (R)-Lactate <=> Pyruvate. (R)-Lactate + NAD+ <=> Pyruvate + NADH + H+ (R00704, EC 1.1.1.28). Catalysed by D-lactate dehydrogenase: PVLB_05955.
* Oxaloacetate <=> Phosphoenolpyruvate. ATP + Oxaloacetate <=> ADP + Phosphoenolpyruvate + CO2 (R00341, EC 4.1.1.49). Catalysed by phosphoenolpyruvate carboxykinase (ATP): PVLB_24300.
* Phosphoenolpyruvate => Pyruvate. Nucleoside triphosphate + Pyruvate <=> NDP + Phosphoenolpyruvate (R02320, EC 2.7.1.40). Catalysed by pyruvate kinase: PVLB_04820, PVLB_16845.
* (S)-Malate <=> Fumarate. (S)-Malate <=> Fumarate + H2O (R01082, EC 4.2.1.2). Catalysed by fumarate hydratase, class I: PVLB_04810; fumarate hydratase, class II: PVLB_06440, fumC (PVLB_20385).
* (S)-Malate <=> Oxaloacetate. (S)-Malate + FAD <=> Oxaloacetate + FADH2 (R01257, EC 1.1.5.4). Catalysed by malate dehydrogenase (quinone): PVLB_07810, PVLB_18530, PVLB_21325.
* (S)-Lactate => Pyruvate. (S)-Lactate + 2 Ferricytochrome c <=> Pyruvate + 2 Ferrocytochrome c + 2 H+ (R00196, EC 1.1.2.3). Catalysed by L-lactate dehydrogenase (cytochrome): lldD (PVLB_03395).
* Ethanol <=> Acetaldehyde. Ethanol + NADP+ <=> Acetaldehyde + NADPH + H+ (R00746, EC 1.1.1.2). Catalysed by alcohol dehydrogenase (NADP+): PVLB_15055.
* Acetaldehyde <=> Acetyl-CoA. Acetaldehyde + CoA + NAD+ <=> Acetyl-CoA + NADH + H+ (R00228, EC 1.2.1.10). Catalysed by acetaldehyde dehydrogenase: PVLB_26062.
* Acetaldehyde <=> Acetate. Acetaldehyde + NADP+ + H2O <=> Acetate + NADPH + H+ (R00711, EC 1.2.1.-). Catalysed by aldehyde dehydrogenase: PVLB_22390.
* Ethanol <=> Acetaldehyde. Ethanol + NAD+ <=> Acetaldehyde + NADH + H+ (R00754, EC 1.1.1.1). Catalysed by S-(hydroxymethyl)glutathione dehydrogenase / alcohol dehydrogenase: PVLB_19365; alcohol dehydrogenase, propanol-preferring: PVLB_10545.
* (R)-S-Lactoylglutathione => (R)-Lactate. (R)-S-Lactoylglutathione + H2O <=> Glutathione + (R)-Lactate (R01736, EC 3.1.2.6). Catalysed by hydroxyacylglutathione hydrolase: PVLB_08605, PVLB_21240.
* (R)-S-Lactoylglutathione <=> Methylglyoxal. (R)-S-Lactoylglutathione <=> Glutathione + Methylglyoxal (R02530, EC 4.4.1.5). Catalysed by lactoylglutathione lyase: PVLB_15245.
* Ethanol => Acetaldehyde. Ethanol + Ubiquinone <=> Acetaldehyde + Ubiquinol (R09479, EC 1.1.5.5). Catalysed by alcohol dehydrogenase (quinone), cytochrome c subunit: PVLB_11315.

Other genes on the map
* PVLB_04110: 2-hydroxyacid dehydrogenase [K00090; EC 1.1.1.79, 1.1.1.81, 1.1.1.215]
* PVLB_24455: fumarylacetoacetate (FAA) hydrolase [K29029; EC 5.3.2.2]

Modules complete in this genome
* CAM (Crassulacean acid metabolism), dark (M00168)
* Pyruvate oxidation, pyruvate => acetyl-CoA (M00307)
